Threonine and Lysine Metabolism in an organism or community that the file does not name
Subsystem of SRR9220660.asm1 (Gibbons-Lab/2021_microbiome_course_data), a genome-scale metabolic model of an organism or community that the file does not name. It holds 18 reactions and 32 genes.
The model file names no subsystems; reactions are grouped by the subsystem or pathway that their identifiers have in BiGG, VMH, KEGG or MetaCyc, so a group may be only a fragment of its pathway.

1. Aminopropanol dehydrogenase reversible (APPLDHr), EC 1.1.1.75, 2.3.1.37
   Aminoacetone + H+ + Nicotinamide adenine dinucleotide - reduced <=> 1-Aminopropan-2-ol + Nicotinamide adenine dinucleotide  (cytosol)
   Genes: k141_777_116

2. Aspartate kinase (ASPK), EC 2.7.2.4
   L-Aspartate + ATP <=> 4-Phospho-L-aspartate + ADP  (cytosol)
   Genes: k141_761_153 or k141_777_109 or k141_949_135

3. Aspartate-semialdehyde dehydrogenase (ASAD), EC 1.2.1.11
   L-Aspartate 4-semialdehyde + Nicotinamide adenine dinucleotide phosphate + Phosphate <=> 4-Phospho-L-aspartate + H+ + Nicotinamide adenine dinucleotide phosphate - reduced  (cytosol)
   Genes: k141_250_118 or k141_700_156

4. L-allo-threonine dehydrogenase (ATHRDHr), EC 1.1.1.381
   L-Allo-threonine + Nicotinamide adenine dinucleotide phosphate <=> L-2-Amino-3-oxobutanoate + H+ + Nicotinamide adenine dinucleotide phosphate - reduced  (cytosol)
   Genes: k141_473_8

5. Homoserine dehydrogenase (NADPH) (HSDy), EC 1.1.1.3
   L-Homoserine + Nicotinamide adenine dinucleotide phosphate <=> L-Aspartate 4-semialdehyde + H+ + Nicotinamide adenine dinucleotide phosphate - reduced  (cytosol)
   Genes: k141_761_153 or k141_777_109

6. Dihydrodipicolinate synthase (DHDPS)
   L-Aspartate 4-semialdehyde + Pyruvate => 2,3-Dihydrodipicolinate + 2 H2O + H+  (cytosol)
   Genes: k141_700_30 or k141_807_12

7. Dihydrodipicolinate reductase (NADPH) (DHDPRy), EC 1.3.1.26
   2,3-Dihydrodipicolinate + H+ + Nicotinamide adenine dinucleotide phosphate - reduced => Nicotinamide adenine dinucleotide phosphate + 2,3,4,5-Tetrahydrodipicolinate  (cytosol)
   Genes: k141_761_181

8. Tetrahydrodipicolinate succinylase (THDPS), EC 2.3.1.117
   H2O + Succinyl-CoA + 2,3,4,5-Tetrahydrodipicolinate => Coenzyme A + N-Succinyl-2-L-amino-6-oxoheptanedioate  (cytosol)
   Genes: k141_391_54 or k141_761_311

9. Succinyldiaminopimelate transaminase (SDPTA), EC 2.6.1.17
   2-Oxoglutarate + N-Succinyl-LL-2,6-diaminoheptanedioate <=> L-Glutamate + N-Succinyl-2-L-amino-6-oxoheptanedioate  (cytosol)
   Genes: k141_242_188 or k141_250_192 or k141_463_337 or k141_580_30 or k141_700_110 or k141_703_137 or k141_93_43

10. Homoserine kinase (HSK), EC 2.7.1.39
   ATP + L-Homoserine => ADP + H+ + O-Phospho-L-homoserine  (cytosol)
   Genes: k141_761_154

11. Threonine synthase (THRS), EC 4.2.3.1
   H2O + O-Phospho-L-homoserine => Phosphate + L-Threonine  (cytosol)
   Genes: k141_761_155

12. Threonine aldolase (THRA), EC 4.1.2.48, 4.1.2.5
   L-Threonine => Acetaldehyde + Glycine  (cytosol)
   Genes: k141_10_104 or k141_610_75

13. Phospho-L-threonine phosphatase (periplasmic) (PTHRpp), EC 3.1.3
   H2O + L-Threonine O-3-phosphate => Phosphate + L-Threonine  (periplasm)
   Genes: k141_391_130 or k141_949_104

14. Succinyl-diaminopimelate desuccinylase (SDPDS), EC 3.5.1.18
   H2O + N-Succinyl-LL-2,6-diaminoheptanedioate => LL-2,6-Diaminoheptanedioate + Succinate  (cytosol)
   Genes: k141_463_113 or k141_700_37

15. Diaminopimelate epimerase (DAPE), EC 5.1.1.7
   LL-2,6-Diaminoheptanedioate <=> Meso-2,6-Diaminoheptanedioate  (cytosol)
   Genes: k141_839_41

16. Diaminopimelate decarboxylase (DAPDC), EC 4.1.1.20
   Meso-2,6-Diaminoheptanedioate + H+ => CO2 + L-Lysine  (cytosol)
   Genes: k141_463_162

17. Lysine decarboxylase (LYSDC), EC 4.1.1.18
   H+ + L-Lysine => 1,5-Diaminopentane + CO2  (cytosol)
   Genes: k141_761_331 or k141_949_31 or k141_949_46

18. L-allo-Threonine Aldolase (THRA2)
   L-Allo-threonine => Acetaldehyde + Glycine  (cytosol)
   Genes: k141_10_104 or k141_610_75